Tyrosine, Tryptophan, and Phenylalanine Metabolism in an organism or community that the file does not name
Subsystem of modelGb1_bin17 (Angione-Lab/XTREAM-WP2-metabolic-modelling), a genome-scale metabolic model of an organism or community that the file does not name. It holds 8 reactions and 4 genes.
The model file names no subsystems; reactions are grouped by the subsystem or pathway that their identifiers have in BiGG, VMH, KEGG or MetaCyc, so a group may be only a fragment of its pathway.

1. 3-deoxy-D-arabino-heptulosonate 7-phosphate synthetase, EC 2.5.1.54
   D-Erythrose 4-phosphate + H2O + Phosphoenolpyruvate → 2-Dehydro-3-deoxy-D-arabino-heptonate 7-phosphate + Phosphate  (cytosol)

2. 3-dehydroquinate synthase, EC 4.2.3.4
   2-Dehydro-3-deoxy-D-arabino-heptonate 7-phosphate → 3-Dehydroquinate + Phosphate  (cytosol)

3. 3-dehydroquinate dehydratase, irreversible, EC 4.2.1.10
   3-Dehydroquinate → 3-Dehydroshikimate + H2O  (cytosol)
   Genes: NODE_5_length_109669_cov_13_517835

4. Indole 3 pyruvate decarboxylase, EC 4.1.1.43, 4.1.1.74
   H+ + Indolepyruvate ⇌ CO2 + Indole 3 acetaldehyde  (cytosol)

5. Phenylalanine transaminase, EC 2.6.1.1, 2.6.1.5, 2.6.1.57, 2.6.1.9
   2-Oxoglutarate + L-Phenylalanine ⇌ L-Glutamate + Phenylpyruvate  (cytosol)
   Genes: NODE_291_length_32651_cov_14_235305

6. Tyrosine transaminase, EC 2.6.1.1, 2.6.1.5, 2.6.1.57, 2.6.1.9
   2-Oxoglutarate + L-Tyrosine ⇌ 3-(4-Hydroxyphenyl)pyruvate + L-Glutamate  (cytosol)
   Genes: NODE_291_length_32651_cov_14_235305

7. 3-phosphoshikimate 1-carboxyvinyltransferase, EC 2.5.1.19
   Phosphoenolpyruvate + Shikimate 5-phosphate ⇌ 5-O-(1-Carboxyvinyl)-3-phosphoshikimate + Phosphate  (cytosol)
   Genes: NODE_1300_length_17517_cov_13_554118

8. Chorismate synthase, EC 4.2.3.5
   5-O-(1-Carboxyvinyl)-3-phosphoshikimate → Chorismate + Phosphate  (cytosol)
   Genes: NODE_9706_length_6300_cov_13_878943

Genes: NODE_9706_length_6300_cov_13_878943, NODE_5_length_109669_cov_13_517835, NODE_291_length_32651_cov_14_235305, NODE_1300_length_17517_cov_13_554118